One subsystem of Path2Models BMID000000140427, a genome-scale metabolic model of Escherichia coli (strain K12 / W3110 / ATCC 27325 / DSM 5911): 27 reactions and 19 genes.
The model assigns no subsystems; reactions are grouped by the KEGG pathway of their KEGG reaction, so a group may be only a fragment of its pathway. Arrows are two-way because the pipeline did not curate directions.

reaction | equation | compartment | EC | gene rule | PMID
dihydrofolate:NAD+ oxidoreductase | H(+) + NADH(2-) + folate <-> dihydrofolate(2-) + NAD(+) | intracellular | 1.5.1.3 | Y75_p0048 | -
5,6,7,8-tetrahydrofolate:NAD+ oxidoreductase | H(+) + NADH(2-) + dihydrofolate(2-) <-> (6S)-5,6,7,8-tetrahydrofolate + NAD(+) | intracellular | 1.5.1.3 | Y75_p0048 or Y75_p1582 | -
5,6,7,8-tetrahydrofolate:NAD+ oxidoreductase | 2 H(+) + 2 NADH(2-) + folate <-> (6S)-5,6,7,8-tetrahydrofolate + 2 NAD(+) | intracellular | 1.5.1.3 | Y75_p0048 | -
5,6,7,8-tetrahydrofolate:NADP+ oxidoreductase | H(+) + dihydrofolate(2-) + NADPH <-> NADP(+) + (6S)-5,6,7,8-tetrahydrofolate | intracellular | 1.5.1.3 | Y75_p0048 or Y75_p1582 | -
dihydrofolate:NADP+ oxidoreductase | H(+) + NADPH + folate <-> dihydrofolate(2-) + NADP(+) | intracellular | 1.5.1.3 | Y75_p0048 | -
7,8-dihydropteroate:L-glutamate ligase (ADP-forming) | H(+) + dihydrofolate(2-) + ADP + phosphate <-> ATP + L-glutamate + 7,8-dihydropteroate | intracellular | 6.3.2.12, 6.3.2.17 | Y75_p2281 | -
2-amino-4-hydroxy-6-hydroxymethyl-7,8-dihydropteridine-diphosphate:4-aminobenzoate 2-amino-4-hydroxydihydropteridine-6-methenyltransferase | 2-Amino-4-hydroxy-6-hydroxymethyl-7,8-dihydropteridine diphosphate + 4-aminobenzoate <-> diphosphate(3-) + 7,8-dihydropteroate | intracellular | 2.5.1.15 | Y75_p3097 | -
2-amino-4-hydroxy-6-hydroxymethyl-7,8-dihydropteridine:4-aminobenzoate 2-amino-4-hydroxydihydropteridine-6-methenyltransferase | H2O + 7,8-dihydropteroate <-> 4-aminobenzoate + 2-amino-6-(hydroxymethyl)-7,8-dihydropteridin-4-ol | intracellular | 2.5.1.15 | Y75_p3097 | -
ATP:2-amino-4-hydroxy-6-hydroxymethyl-7,8-dihydropteridine 6'-pyrophosphotransferase | H(+) + 2-Amino-4-hydroxy-6-hydroxymethyl-7,8-dihydropteridine diphosphate + AMP <-> ATP + 2-amino-6-(hydroxymethyl)-7,8-dihydropteridin-4-ol | intracellular | 2.7.6.3 | Y75_p0139 | -
2-amino-4-hydroxy-6-(D-erythro-1,2,3-trihydroxypropyl)-7,8-dihydropteridine glycolaldehyde-lyase | 7,8-dihydroneopterin <-> glycolaldehyde + 2-amino-6-(hydroxymethyl)-7,8-dihydropteridin-4-ol | intracellular | 4.1.2.25 | Y75_p2984 | -
4-amino-4-deoxychorismate pyruvate-lyase | H(+) + pyruvate + 4-aminobenzoate <-> 4-amino-4-deoxychorismate(1-) | intracellular | 4.1.3.38 | Y75_p1066 | -
chorismate:L-glutamine aminotransferase | chorismate(2-) + L-glutamine zwitterion <-> 4-amino-4-deoxychorismate(1-) + L-glutamate | intracellular | 2.6.1.85 | Y75_p1787 or Y75_p3815 | -
Tetrahydrofolyl-[Glu](n):L-glutamate gamma-ligase (ADP-forming) | Tetrahydrofolyl-[Glu](n) + ATP + L-glutamate <-> Tetrahydrofolyl-[Glu](n) + ADP + phosphate | intracellular | 6.3.2.17 | Y75_p2281 | -
Tetrahydrofolate:L-glutamate gamma-ligase (ADP-forming) | ATP + (6S)-5,6,7,8-tetrahydrofolate + L-glutamate <-> a tetrahydrofolate-glutamate + ADP + phosphate | intracellular | 6.3.2.17 | Y75_p2281 | -
GTP 8,9-lyase (cyclic pyranopterin monophosphate-forming) | H2O + GTP <-> diphosphate(3-) + cyclic pyranopterin monophosphate hydrate | intracellular | 4.1.99.18 | Y75_p0754 or Y75_p0756 | -
R09395 | cyclic pyranopterin monophosphate hydrate + 2 a sulfur acceptor <-> Molybdopterin | intracellular | - | Y75_p0757 or Y75_p0758 | -
5,6,7,8-tetrahydrofolate:NADP+ oxidoreductase | 2 H(+) + 2 NADPH + folate <-> 2 NADP(+) + (6S)-5,6,7,8-tetrahydrofolate | intracellular | 1.5.1.3 | Y75_p0048 | -
7-aminomethyl-7-carbaguanine:NADP+ oxidoreductase | 3 H(+) + 7-cyano-7-deazaguanine + 2 NADPH <-> 7-ammoniomethyl-7-deazaguanine + 2 NADP(+) | intracellular | 1.7.1.13 | Y75_p2731 | -
GTP 8,9-hydrolase | H(+) + H2O + GTP <-> Formamidopyrimidine nucleoside triphosphate | intracellular | 3.5.4.16 | Y75_p2115 | -
formamidopyrimidine nucleoside triphosphate amidohydrolase | H2O + Formamidopyrimidine nucleoside triphosphate <-> 2 H(+) + formate + triaminopyrimidine triphosphate | intracellular | 3.5.4.16 | Y75_p2115 | -
2,5-Diaminopyrimidine nucleoside triphosphate mutase | H(+) + triaminopyrimidine triphosphate <-> 2,5-Diamino-6-(5'-triphosphoryl-3',4'-trihydroxy-2'-oxopentyl)- amino-4-oxopyrimidine | intracellular | 3.5.4.16 | Y75_p2115 | -
2-Amino-4-hydroxy-6-(erythro-1,2,3-trihydroxypropyl) dihydropteridine triphosphate hydrolase | H(+) + H2O + 7,8-dihydroneopterin 3'-triphosphate(4-) <-> 2,5-Diamino-6-(5'-triphosphoryl-3',4'-trihydroxy-2'-oxopentyl)- amino-4-oxopyrimidine | intracellular | 3.5.4.16 | Y75_p2115 | -
7-carboxy-7-carbaguanine:ammonia ligase (ADP-forming) | H(+) + H2O + 7-cyano-7-deazaguanine + ADP + phosphate <-> NH4(+) + ATP + 7-carboxy-7-deazaguanine | intracellular | 6.3.4.20 | Y75_p0432 | -
6-carboxy-5,6,7,8-tetrahydropterin ammonia-lyase | H(+) + 6-carboxy-5,6,7,8-tetrahydropterin <-> NH4(+) + 7-carboxy-7-deazaguanine | intracellular | 4.3.99.3 | Y75_p2714 | -
2-Amino-4-hydroxy-6-(erythro-1,2,3-trihydroxypropyl) dihydropteridine triphosphate phosphohydrolase (alkaline optimum) | 3 H2O + 7,8-dihydroneopterin 3'-triphosphate(4-) <-> 2 H(+) + 3 phosphate + 7,8-dihydroneopterin | intracellular | 3.1.3.1 | Y75_p0372 | -
2-amino-4-hydroxy-6-(erythro-1,2,3-trihydroxypropyl) dihydropteridine triphosphate lyase | H(+) + triphosphate(4-) + 6-pyruvoyl-5,6,7,8-tetrahydropterin <-> H(+) + 7,8-dihydroneopterin 3'-triphosphate(4-) | intracellular | 4.2.3.12 | Y75_p2703 | -
7,8-dihydroneopterin 3'-triphosphate acetaldehyde-lyase (6-carboxy-5,6,7,8-tetrahydropterin and triphosphate-forming) | H(+) + H2O + 7,8-dihydroneopterin 3'-triphosphate(4-) <-> 2 H(+) + 6-carboxy-5,6,7,8-tetrahydropterin + triphosphate(4-) + acetaldehyde | intracellular | 4.1.2.50 | Y75_p2703 | -

Subsystem: Folate biosynthesis